Fatty acid elongation in Geobacter pickeringii
Subsystem of KBase model GCF_000817955.1, a genome-scale metabolic model of Geobacter pickeringii. It holds 11 reactions and 5 genes.
The model file names no subsystems; reactions are grouped by the subsystem or pathway that their identifiers have in BiGG, VMH, KEGG or MetaCyc, so a group may be only a fragment of its pathway.

reaction | equation | compartment | EC | gene rule | PMID
rxn03248_c0: Hexanoyl-CoA:acetyl-CoA C-acyltransferase | Acetyl-CoA + Hexanoyl-CoA <-> CoA + 3-Oxooctanoyl-CoA | cytosol | 2.3.1.16 | GPICK_RS09320 and GPICK_RS16160 and GPICK_RS09375 | -
rxn03245_c0: (S)-Hydroxydecanoyl-CoA hydro-lyase | (S)-Hydroxydecanoyl-CoA <-> H2O + (2E)-Decenoyl-CoA | cytosol | 4.2.1.17, 4.2.1.74 | GPICK_RS09460 | -
rxn02911_c0: (S)-3-Hydroxydodecanoyl-CoA hydro-lyase | (S)-3-Hydroxydodecanoyl-CoA <-> H2O + (2E)-Dodecenoyl-CoA | cytosol | 4.2.1.17, 4.2.1.74 | GPICK_RS09460 | -
rxn03240_c0: (S)-3-Hydroxyhexadecanoyl-CoA hydro-lyase | (S)-3-Hydroxyhexadecanoyl-CoA <-> H2O + (2E)-Hexadecenoyl-CoA | cytosol | 4.2.1.17, 4.2.1.74 | GPICK_RS09460 | -
rxn02680_c0: Octanoyl-CoA:acetyl-CoA C-acyltransferase | Acetyl-CoA + Octanoyl-CoA <-> CoA + 3-Oxodecanoyl-CoA | cytosol | 2.3.1.16 | GPICK_RS09320 and GPICK_RS16160 and GPICK_RS09375 | -
rxn02804_c0: myristoyl-CoA:acetylCoA C-myristoyltransferase | Acetyl-CoA + Myristoyl-CoA <-> CoA + 3-Oxopalmitoyl-CoA | cytosol | 2.3.1.155, 2.3.1.16 | GPICK_RS16160 and GPICK_RS09320 and GPICK_RS09375 | -
rxn03247_c0: (S)-Hydroxyoctanoyl-CoA hydro-lyase | (S)-Hydroxyoctanoyl-CoA <-> H2O + (2E)-Octenoyl-CoA | cytosol | 4.2.1.17, 4.2.1.74 | GPICK_RS09460 | -
rxn03243_c0: Decanoyl-CoA:acetyl-CoA C-acyltransferase | Acetyl-CoA + Decanoyl-CoA <-> CoA + 3-Oxododecanoyl-CoA | cytosol | 2.3.1.16 | GPICK_RS09320 and GPICK_RS16160 and GPICK_RS09375 | -
rxn00874_c0: butanoyl-CoA:acetyl-CoA C-butanoyltransferase | Acetyl-CoA + Butyryl-CoA <-> CoA + 3-Oxohexanoyl-CoA | cytosol | 2.3.1.16, 2.3.1.9 | (GPICK_RS09320 and GPICK_RS16160 and GPICK_RS09375) or (GPICK_RS00425 and GPICK_RS16160 and GPICK_RS09320 and GPICK_RS09375) | -
rxn03241_c0: (S)-3-Hydroxytetradecanoyl-CoA hydro-lyase | (S)-3-Hydroxytetradecanoyl-CoA <-> H2O + (2E)-Tetradecenoyl-CoA | cytosol | 4.2.1.17, 4.2.1.74 | GPICK_RS09460 | -
rxn06510_c0: Lauroyl-CoA:acetyl-CoA C-acyltransferase | Acetyl-CoA + Lauroyl-CoA <-> CoA + 3-Oxotetradecanoyl-CoA | cytosol | 2.3.1.16 | GPICK_RS16160 and GPICK_RS09320 and GPICK_RS09375 | -